Model Exported from COBRA Toolbox (emilpaulitz/PCM): Nitrogen metabolism
Organism: an organism or community that the file does not name
8 reactions and 15 genes.

- alpha-Ketoglutarate, 2-Oxoglutarate + Glutamine + 2 H+, proton + 2 Reduced ferredoxin -> 2 Glutamate + 2 Oxidized ferredoxin in the chloroplast. L-glutamate:ferredoxin oxidoreductase (transaminating) (EC 1.4.7.1), encoded by LOC113299164 or LOC113309085 or LOC113358466 or lcl_NC_039360.1_prot_XP_026457841.1_5916 or lcl_NC_039364.1_prot_XP_026403919.1_5080 or lcl_NC_039366.1_prot_XP_026413298.1_3337 or lcl_NC_039368.1_prot_XP_026424622.1_1119.
- H2O, water + NAD+ + Glutamate <-> NADH + Ammonia + alpha-Ketoglutarate, 2-Oxoglutarate + H+, proton in the chloroplast. L-glutamate:NAD+ oxidoreductase (deaminating) (EC 1.4.1.14, 1.4.1.2, 1.4.1.3), encoded by lcl_NC_039360.1_prot_XP_026457841.1_5916 or lcl_NC_039364.1_prot_XP_026403919.1_5080. Imported from aragem model, gpr from Uniprot
- NADH + alpha-Ketoglutarate, 2-Oxoglutarate + Glutamine + H+, proton -> NAD+ + 2 Glutamate in the chloroplast. L-glutamate:NAD+ oxidoreductase (transaminating) (EC 1.4.1.14), encoded by lcl_NC_039360.1_prot_XP_026457841.1_5916 or lcl_NC_039364.1_prot_XP_026403919.1_5080.
- NADPH + alpha-Ketoglutarate, 2-Oxoglutarate + Glutamine + H+, proton -> NADP+ + 2 Glutamate in the chloroplast. L-glutamate:NADP+ oxidoreductase (transaminating) (EC 1.4.1.13), encoded by lcl_NC_039360.1_prot_XP_026457841.1_5916 or lcl_NC_039364.1_prot_XP_026403919.1_5080.
- Adenosine 5-triphosphate + Carbamate <-> Adenosine 5-diphosphate + H+, proton + Carbamoyl phosphate in the chloroplast. ATP:carbamate phosphotransferase (EC 6.3.5.5), encoded by LOC113284020 or LOC113299348 or LOC113315818 or LOC113358614 or lcl_NC_039365.1_prot_XP_026409261.1_682.
- H+, proton + Bicarbonate <-> H2O, water + CO2, carbon dioxide in the chloroplast. carbonate hydro-lyase (carbon-dioxide-forming) (EC 4.2.1.1), encoded by LOC113276449 or LOC113282411.
- H2O, water + 2 Adenosine 5-triphosphate + CO2, carbon dioxide + Ammonia -> 2 Adenosine 5-diphosphate + Orthophosphate + 3 H+, proton + Carbamoyl phosphate in the chloroplast. carbon-dioxide:ammonia ligase (ADP-forming,carbamate-phosphorylating) (EC 6.3.4.16), encoded by lcl_NC_039365.1_prot_XP_026409261.1_682. Imported from aragem model, gpr from Uniprot
- H+, proton + Bicarbonate + Cyanate -> CO2, carbon dioxide + Carbamate in the chloroplast. carbamate hydro-lyase; (EC 4.2.1.104), encoded by Potri.010G068200. Evidence and GPR from Uniprot or BRENDA

Genes: LOC113299164, LOC113309085, LOC113358466, lcl_NC_039360.1_prot_XP_026457841.1_5916, lcl_NC_039364.1_prot_XP_026403919.1_5080, lcl_NC_039366.1_prot_XP_026413298.1_3337, lcl_NC_039368.1_prot_XP_026424622.1_1119, LOC113284020, LOC113299348, LOC113315818, LOC113358614, lcl_NC_039365.1_prot_XP_026409261.1_682, LOC113276449, LOC113282411, Potri.010G068200